# Biosynthesis of secondary metabolites - Chryseobacterium gambrini (part 2 of 2)
KEGG pathway cgam01110
Organism: Chryseobacterium gambrini (Prokaryotes > Bacteria > Bacteroidota > Chryseobacterium)
Genes are placed on KEGG's reference pathway by orthology. The organism may not use every step.
Only part of this genome's gene assignments is listed here.

Further reactions:
  FMN <=> FAD. ATP + FMN <=> Diphosphate + FAD (R00161, EC 2.7.7.2). Catalysed by riboflavin kinase / FMN adenylyltransferase: PFY09_02855.
  1,4-Dihydroxy-2-naphthoate + all-trans-Polyprenyl diphosphate <=> Demethylmenaquinol. all-trans-Polyprenyl diphosphate + 1,4-Dihydroxy-2-naphthoate <=> Demethylmenaquinol + Diphosphate + CO2 (R10757, EC 2.5.1.74). Catalysed by 1,4-dihydroxy-2-naphthoate polyprenyltransferase: menA (PFY09_02950).
  Demethylmenaquinol <=> Menaquinol. Demethylmenaquinol + S-Adenosyl-L-methionine <=> Menaquinol + S-Adenosyl-L-homocysteine (R09736, EC 2.1.1.163). Catalysed by demethylmenaquinone methyltransferase / 2-methoxy-6-polyprenyl-1,4-benzoquinol methylase: ubiE (PFY09_20660).
  2-Methoxy-6-all-trans-polyprenyl-1,4-benzoquinol <=> 5-Methoxy-2-methyl-3-(all-trans-polyprenyl)benzene-1,4-diol. S-Adenosyl-L-methionine + 2-Methoxy-6-all-trans-polyprenyl-1,4-benzoquinol <=> S-Adenosyl-L-homocysteine + 5-Methoxy-2-methyl-3-(all-trans-polyprenyl)benzene-1,4-diol (R09737, EC 2.1.1.201). Catalysed by demethylmenaquinone methyltransferase / 2-methoxy-6-polyprenyl-1,4-benzoquinol methylase: ubiE.
  3,4-Dihydroxy-L-phenylalanine <=> 4,5-seco-Dopa. 3,4-Dihydroxy-L-phenylalanine + Oxygen <=> 4,5-seco-Dopa (R08836, EC 1.13.11.-). Catalysed by 4,5-DOPA dioxygenase extradiol: ygiD (PFY09_16310).
  D-Fructose 6-phosphate <=> D-Mannose 6-phosphate. D-Mannose 6-phosphate <=> D-Fructose 6-phosphate (R00772, EC 5.3.1.8). Catalysed by mannose-6-phosphate isomerase: PFY09_04915, PFY09_10675.
  D-Mannose 6-phosphate <=> D-Mannose 1-phosphate (R01818, EC 5.4.2.8). Catalysed by phosphomannomutase: glmM (PFY09_13170).
  D-Mannose 1-phosphate <=> GDP-mannose. GTP + D-Mannose 1-phosphate <=> Diphosphate + GDP-mannose (R00885, EC 2.7.7.13). Catalysed by mannose-1-phosphate guanylyltransferase: PFY09_12600.
  Indoleglycerol phosphate <=> Indole. Indoleglycerol phosphate <=> Indole + D-Glyceraldehyde 3-phosphate (R02340, EC 4.2.1.20). Catalysed by tryptophan synthase alpha chain: trpA; tryptophan synthase beta chain: trpB.
  L-Methionine <=> S-Adenosyl-L-methionine. Orthophosphate + Diphosphate + S-Adenosyl-L-methionine <=> ATP + L-Methionine + H2O (R00177, EC 2.5.1.6). Catalysed by S-adenosylmethionine synthetase: metK (PFY09_11455).
  2-Dehydro-3-deoxy-D-arabino-heptonate 7-phosphate <=> 3-Dehydroquinate. 2-Dehydro-3-deoxy-D-arabino-heptonate 7-phosphate <=> 3-Dehydroquinate + Orthophosphate (R03083, EC 4.2.3.4). Catalysed by 3-dehydroquinate synthase: aroB (PFY09_02415).
  5-O-(1-Carboxyvinyl)-3-phosphoshikimate <=> Chorismate. 5-O-(1-Carboxyvinyl)-3-phosphoshikimate <=> Chorismate + Orthophosphate (R01714, EC 4.2.3.5). Catalysed by chorismate synthase: aroC (PFY09_08995).
  Amylose <=> Starch (R02110, EC 2.4.1.18). Catalysed by 1,4-alpha-glucan branching enzyme: glgB (PFY09_03380).
  L-Arogenate <=> L-Phenylalanine. L-Arogenate <=> L-Phenylalanine + H2O + CO2 (R00691, EC 4.2.1.51). Catalysed by prephenate dehydratase: pheA.
  Acetyl-CoA <=> Malonyl-CoA. ATP + Acetyl-CoA + HCO3- <=> ADP + Orthophosphate + Malonyl-CoA (R00742, EC 6.4.1.2). Catalysed by acetyl-CoA carboxylase, biotin carboxylase subunit: accC (PFY09_10650); acetyl-CoA carboxylase carboxyl transferase subunit beta: accD (PFY09_12475); acetyl-CoA carboxylase biotin carboxyl carrier protein: accB (PFY09_10645).
  Acetate <=> Acetyl-CoA. ATP + Acetate + CoA <=> AMP + Diphosphate + Acetyl-CoA (R00235, EC 6.2.1.1). Catalysed by acetyl-CoA synthetase: acs (PFY09_00460).
  Propanoyl-CoA + Acetyl-CoA <=> 2-Methylacetoacetyl-CoA. Propanoyl-CoA + Acetyl-CoA <=> CoA + 2-Methylacetoacetyl-CoA (R00927, EC 2.3.1.16). Catalysed by acetyl-CoA acyltransferase: PFY09_01985.
  cis-beta-D-Glucosyl-2-hydroxycinnamate <=> cis-2-Hydroxycinnamate. cis-beta-D-Glucosyl-2-hydroxycinnamate + H2O <=> cis-2-Hydroxycinnamate + D-Glucose (R04998, EC 3.2.1.21). Catalysed by beta-glucosidase: bglX (PFY09_01620), PFY09_05260.
  Acetaldehyde <=> Acetate. Acetaldehyde + NADP+ + H2O <=> Acetate + NADPH + H+ (R00711, EC 1.2.1.-). Catalysed by aldehyde dehydrogenase: PFY09_19270.
  Malonyl-CoA <=> Dodecanoyl-[acyl-carrier protein]. Malonyl-CoA + Acetyl-CoA <=> Dodecanoyl-[acyl-carrier protein] (R11671). Catalysed by 3-oxoacyl-[acyl-carrier protein] reductase: fabG (PFY09_11360), fabG (PFY09_12835).
  L-Aspartate <=> Oxaloacetate. L-Aspartate + 2-Oxoglutarate <=> Oxaloacetate + L-Glutamate (R00355, EC 2.6.1.1). Catalysed by aspartate aminotransferase: PFY09_01550.
  Oxaloacetate <=> Phosphoenolpyruvate. ATP + Oxaloacetate <=> ADP + Phosphoenolpyruvate + CO2 (R00341, EC 4.1.1.49). Catalysed by phosphoenolpyruvate carboxykinase (ATP): pckA (PFY09_14815).
  Pyruvate <=> Phosphoenolpyruvate. ATP + Pyruvate <=> ADP + Phosphoenolpyruvate (R00200, EC 2.7.1.40). Catalysed by pyruvate kinase: pyk (PFY09_10025).
  Pyruvate <=> Acetyl-CoA. Pyruvate + CoA + NAD+ <=> Acetyl-CoA + CO2 + NADH + H+ (R00209, EC 1.2.1.104). Catalysed by pyruvate dehydrogenase E1 component subunit alpha: pdhA (PFY09_01835); dihydrolipoyl dehydrogenase: lpdA.
  Sinapyl alcohol <=> Syringyl lignin (R03919, EC 1.11.1.21). Catalysed by catalase-peroxidase: katG (PFY09_08580).
  L-Tyrosine <=> 3-(4-Hydroxyphenyl)pyruvate. L-Tyrosine + 2-Oxoglutarate <=> 3-(4-Hydroxyphenyl)pyruvate + L-Glutamate (R00734, EC 2.6.1.1, 2.6.1.9). Catalysed by aspartate aminotransferase: PFY09_01550; histidinol-phosphate aminotransferase: hisC.
  Coniferyl alcohol <=> Guaiacyl lignin (R02596, EC 1.11.1.21). Catalysed by catalase-peroxidase: katG.
  4-Coumaryl alcohol <=> p-Hydroxyphenyl lignin (R04007, EC 1.11.1.21). Catalysed by catalase-peroxidase: katG.
  Dimethylallyl diphosphate <=> tRNA containing 6-isopentenyladenosine. Dimethylallyl diphosphate + tRNA adenine <=> Diphosphate + tRNA containing 6-isopentenyladenosine (R01122, EC 2.5.1.75). Catalysed by tRNA dimethylallyltransferase: miaA (PFY09_08905).
  2-Oxoglutarate <=> Succinyl-CoA. 2-Oxoglutarate + CoA + NAD+ <=> Succinyl-CoA + CO2 + NADH + H+ (R08549, EC 1.2.1.105). Catalysed by dihydrolipoyl dehydrogenase: lpdA; 2-oxoglutarate dehydrogenase E2 component (dihydrolipoamide succinyltransferase): PFY09_03265.
  N-Acetyl-L-glutamate <=> N-Acetyl-L-glutamate 5-phosphate. ATP + N-Acetyl-L-glutamate <=> ADP + N-Acetyl-L-glutamate 5-phosphate (R02649, EC 2.7.2.8). Catalysed by acetylglutamate kinase: argB (PFY09_00535).
  Uroporphyrinogen I <=> Coproporphyrinogen I. Uroporphyrinogen I <=> Coproporphyrinogen I + 4 CO2 (R04972, EC 4.1.1.37). Catalysed by uroporphyrinogen decarboxylase: hemE.
  3-Phospho-D-glycerate <=> 3-Phosphonooxypyruvate. 3-Phospho-D-glycerate + NAD+ <=> 3-Phosphonooxypyruvate + NADH + H+ (R01513, EC 1.1.1.95). Catalysed by D-3-phosphoglycerate dehydrogenase / 2-oxoglutarate reductase: PFY09_01480.
  L-Serine <=> Pyruvate. L-Serine <=> Pyruvate + Ammonia (R00220, EC 4.3.1.19). Catalysed by threonine dehydratase: ilvA (PFY09_00145).
  O-Phospho-L-serine <=> 3-Phosphonooxypyruvate. O-Phospho-L-serine + 2-Oxoglutarate <=> 3-Phosphonooxypyruvate + L-Glutamate (R04173, EC 2.6.1.52). Catalysed by phosphoserine aminotransferase: serC (PFY09_01485).
  L-Homocysteine <=> L-Methionine. 5-Methyltetrahydrofolate + L-Homocysteine <=> Tetrahydrofolate + L-Methionine (R00946, EC 2.1.1.13). Catalysed by 5-methyltetrahydrofolate--homocysteine methyltransferase: metH (PFY09_15510).
  2-(2'-Methylthio)ethylmalic acid <=> 3-(2'-Methylthio)ethylmalic acid (R08620, EC 4.2.1.170). Catalysed by 3-isopropylmalate/(R)-2-methylmalate dehydratase large subunit: leuC.
  2-Oxo-5-methylthiopentanoic acid <=> Homomethionine. 2-Oxo-5-methylthiopentanoic acid + L-Amino acid <=> Homomethionine + 2-Oxo acid (R08622, EC 2.6.1.-). Catalysed by branched-chain amino acid aminotransferase: PFY09_00120, PFY09_01410.
  2-Phospho-D-glycerate <=> Phosphoenolpyruvate. 2-Phospho-D-glycerate <=> Phosphoenolpyruvate + H2O (R00658, EC 4.2.1.11). Catalysed by enolase 1/2/3: eno (PFY09_15265).
  2-Phospho-D-glycerate <=> 3-Phospho-D-glycerate (R01518, EC 5.4.2.12). Catalysed by 2,3-bisphosphoglycerate-independent phosphoglycerate mutase: gpmI (PFY09_01690).
  Ammonia <=> L-Glutamine. L-Glutamine + H2O <=> L-Glutamate + Ammonia (R00256, EC 6.3.5.5). Catalysed by carbamoyl-phosphate synthase large subunit: carB; carbamoyl-phosphate synthase small subunit: PFY09_00595.
  L-Proline <=> (S)-1-Pyrroline-5-carboxylate. L-Proline + NAD+ <=> (S)-1-Pyrroline-5-carboxylate + NADH + H+ (R01248, EC 1.5.1.2). Catalysed by pyrroline-5-carboxylate reductase: proC (PFY09_08650).
  L-Proline <=> (S)-1-Pyrroline-5-carboxylate. L-Proline + NADP+ <=> (S)-1-Pyrroline-5-carboxylate + NADPH + H+ (R01251, EC 1.5.1.2). Catalysed by pyrroline-5-carboxylate reductase: proC.
  ATP + Glycerol <=> ADP + sn-Glycerol 3-phosphate (R00847, EC 2.7.1.30). Catalysed by glycerol kinase: glpK (PFY09_15070).
  Phosphatidylserine <=> Phosphatidylethanolamine. Phosphatidylserine <=> Phosphatidylethanolamine + CO2 (R02055, EC 4.1.1.65). Catalysed by phosphatidylserine decarboxylase: PFY09_14300.
  L-Ornithine <=> L-Glutamate 5-semialdehyde. L-Ornithine + 2-Oxoglutarate <=> L-Glutamate 5-semialdehyde + L-Glutamate (R00667, EC 2.6.1.13). Catalysed by ornithine--oxo-acid transaminase: rocD (PFY09_10655).
  N-Acetyl-L-glutamate 5-semialdehyde <=> N-Acetyl-L-glutamate 5-phosphate. N-Acetyl-L-glutamate 5-semialdehyde + Orthophosphate + NADP+ <=> N-Acetyl-L-glutamate 5-phosphate + NADPH + H+ (R03443, EC 1.2.1.38). Catalysed by N-acetyl-gamma-glutamyl-phosphate reductase: argC (PFY09_00520).
  D-Ribulose 5-phosphate <=> D-Xylulose 5-phosphate (R01529, EC 5.1.3.1). Catalysed by ribulose-phosphate 3-epimerase: rpe (PFY09_01385).
  2-Polyprenyl-6-methoxy-1,4-benzoquinone <=> 2-Polyprenyl-3-methyl-6-methoxy-1,4-benzoquinone. 2-Polyprenyl-6-methoxy-1,4-benzoquinone + S-Adenosyl-L-methionine <=> 2-Polyprenyl-3-methyl-6-methoxy-1,4-benzoquinone + S-Adenosyl-L-homocysteine (R08774). Catalysed by demethylmenaquinone methyltransferase / 2-methoxy-6-polyprenyl-1,4-benzoquinol methylase: ubiE.
  D-Fructose 6-phosphate <=> D-Fructose 1,6-bisphosphate. ATP + D-Fructose 6-phosphate <=> ADP + D-Fructose 1,6-bisphosphate (R00756, EC 2.7.1.11). Catalysed by 6-phosphofructokinase 1: pfkA (PFY09_09215).
  D-Fructose 1,6-bisphosphate <=> Glycerone phosphate + D-Glyceraldehyde 3-phosphate (R01068, EC 4.1.2.13). Catalysed by fructose-bisphosphate aldolase, class II: fbaA (PFY09_12470).
  D-Glyceraldehyde 3-phosphate <=> Glycerone phosphate (R01015, EC 5.3.1.1). Catalysed by triosephosphate isomerase (TIM): tpiA (PFY09_19740).
  D-Glyceraldehyde 3-phosphate <=> 3-Phospho-D-glyceroyl phosphate. D-Glyceraldehyde 3-phosphate + Orthophosphate + NAD+ <=> 3-Phospho-D-glyceroyl phosphate + NADH + H+ (R01061, EC 1.2.1.12). Catalysed by glyceraldehyde 3-phosphate dehydrogenase (phosphorylating): gap (PFY09_09220).
  D-Ribose 5-phosphate <=> D-Ribulose 5-phosphate (R01056, EC 5.3.1.6). Catalysed by ribose 5-phosphate isomerase B: rpiB (PFY09_12900).
  D-Glyceraldehyde 3-phosphate + Sedoheptulose 7-phosphate <=> D-Erythrose 4-phosphate + D-Fructose 6-phosphate. Sedoheptulose 7-phosphate + D-Glyceraldehyde 3-phosphate <=> D-Erythrose 4-phosphate + D-Fructose 6-phosphate (R08575, EC 2.2.1.2). Catalysed by transaldolase: fsa (PFY09_00905), fsa (PFY09_03695).
  D-Fructose 6-phosphate <=> D-Fructose 1,6-bisphosphate. D-Fructose 1,6-bisphosphate + H2O <=> D-Fructose 6-phosphate + Orthophosphate (R00762, EC 3.1.3.11). Catalysed by fructose-1,6-bisphosphatase I: fbp (PFY09_19380).
  2-Oxoadipate <=> Glutaryl-CoA. 2-Oxoadipate + CoA + NAD+ <=> Glutaryl-CoA + CO2 + NADH + H+ (R01933, EC 1.2.1.-). Catalysed by dihydrolipoyl dehydrogenase: lpdA; 2-oxoglutarate dehydrogenase E2 component (dihydrolipoamide succinyltransferase): PFY09_03265.
  Indole <=> L-Tryptophan. L-Serine + Indole <=> L-Tryptophan + H2O (R00674, EC 4.2.1.20). Catalysed by tryptophan synthase alpha chain: trpA; tryptophan synthase beta chain: trpB.
  Agmatine <=> Putrescine. Agmatine + H2O <=> Putrescine + Urea (R01157, EC 3.5.3.11). Catalysed by agmatinase: speB (PFY09_07505).
  (S)-Malate <=> Oxaloacetate. (S)-Malate + Quinone <=> Oxaloacetate + Hydroquinone (R00361, EC 1.1.5.4). Catalysed by malate dehydrogenase (quinone): mqo (PFY09_17635).
  (S)-Malate <=> Fumarate. (S)-Malate <=> Fumarate + H2O (R01082, EC 4.2.1.2). Catalysed by fumarate hydratase, class II: fumC (PFY09_11970).
  D-Glucose 1-phosphate <=> alpha-D-Glucose 6-phosphate (R00959, EC 5.4.2.2). Catalysed by phosphoglucomutase: PFY09_02910.
  alpha-D-Glucose 6-phosphate <=> beta-D-Glucose 6-phosphate (R02739, EC 5.3.1.9). Catalysed by glucose-6-phosphate isomerase: pgi (PFY09_11770).
  beta-D-Glucose 6-phosphate <=> D-Glucono-1,5-lactone 6-phosphate. beta-D-Glucose 6-phosphate + NADP+ <=> D-Glucono-1,5-lactone 6-phosphate + NADPH + H+ (R02736, EC 1.1.1.363, 1.1.1.49). Catalysed by glucose-6-phosphate 1-dehydrogenase: zwf (PFY09_04155).
  D-Glucono-1,5-lactone 6-phosphate <=> 6-Phospho-D-gluconate. D-Glucono-1,5-lactone 6-phosphate + H2O <=> 6-Phospho-D-gluconate (R02035, EC 3.1.1.31). Catalysed by 6-phosphogluconolactonase: pgl (PFY09_04150).
  6-Phospho-D-gluconate <=> D-Ribulose 5-phosphate. 6-Phospho-D-gluconate + NADP+ <=> D-Ribulose 5-phosphate + CO2 + NADPH + H+ (R01528, EC 1.1.1.44). Catalysed by 6-phosphogluconate dehydrogenase: gndA (PFY09_04160).
  6-Phospho-D-gluconate <=> D-Ribulose 5-phosphate. 6-Phospho-D-gluconate + NAD+ <=> D-Ribulose 5-phosphate + CO2 + NADH + H+ (R10221, EC 1.1.1.343). Catalysed by 6-phosphogluconate dehydrogenase: gndA.
  beta-D-Glucose 6-phosphate <=> D-Glucono-1,5-lactone 6-phosphate. beta-D-Glucose 6-phosphate + NAD+ <=> D-Glucono-1,5-lactone 6-phosphate + NADH + H+ (R10907, EC 1.1.1.363). Catalysed by glucose-6-phosphate 1-dehydrogenase: zwf.
  alpha-D-Glucose 6-phosphate <=> beta-D-Fructose 6-phosphate (R02740, EC 5.3.1.9). Catalysed by glucose-6-phosphate isomerase: pgi.
  alpha-D-Glucose 6-phosphate <=> D-Fructose 6-phosphate (R13199, EC 5.3.1.9). Catalysed by glucose-6-phosphate isomerase: pgi.
  D-Glucose 1-phosphate <=> D-Glucose 6-phosphate (R08639, EC 5.4.2.2). Catalysed by phosphoglucomutase: PFY09_02910.
  D-Glucose 6-phosphate <=> D-Glucose. ATP + D-Glucose <=> ADP + D-Glucose 6-phosphate (R00299, EC 2.7.1.2). Catalysed by glucokinase: PFY09_06430; glucokinase: PFY09_13505.
  D-Glucono-1,5-lactone <=> D-Gluconic acid. D-Glucono-1,5-lactone + H2O <=> D-Gluconic acid (R01519, EC 3.1.1.17). Catalysed by gluconolactonase: PFY09_20140.
  D-Glucose 6-phosphate <=> D-Fructose 6-phosphate (R00771, EC 5.3.1.9). Catalysed by glucose-6-phosphate isomerase: pgi.
  Starch <=> D-Glucose 1-phosphate. Starch + Orthophosphate <=> Amylose + D-Glucose 1-phosphate (R02111, EC 2.4.1.1). Catalysed by glycogen phosphorylase: glgP (PFY09_17775); 4-alpha-glucanotransferase: PFY09_15555.
  Starch <=> Maltose + Dextrin. Starch <=> Dextrin + Maltose (R02112, EC 3.2.1.1). Catalysed by alpha-amylase: PFY09_06900.
  Maltodextrin <=> Maltose. Maltodextrin + H2O <=> Maltose (R11262, EC 3.2.1.1). Catalysed by alpha-amylase: PFY09_06900.
  Succinate <=> Succinyl-CoA. ATP + Succinate + CoA <=> ADP + Orthophosphate + Succinyl-CoA (R00405, EC 6.2.1.5). Catalysed by succinyl-CoA synthetase alpha subunit: sucD (PFY09_07615); succinyl-CoA synthetase beta subunit: sucC (PFY09_09140).
  Succinate <=> Fumarate. Quinone + Succinate <=> Hydroquinone + Fumarate (R02164, EC 1.3.5.1). Catalysed by succinate dehydrogenase cytochrome b subunit: PFY09_10105.
  L-Threonine <=> 2-Oxobutanoate. L-Threonine <=> 2-Oxobutanoate + Ammonia (R00996, EC 4.3.1.19). Catalysed by threonine dehydratase: ilvA.
  Penicillin <=> Penicilloic acid. Penicillin + H2O <=> Penicilloic acid (R06363, EC 3.5.2.6). Catalysed by beta-lactamase class A: bla-A (PFY09_04635).
  Fe-coproporphyrin III <=> Coproporphyrin III. Fe-coproporphyrin III + 2 H+ <=> Coproporphyrin III + Fe2+ (R11329, EC 4.99.1.9). Catalysed by protoporphyrin/coproporphyrin ferrochelatase: hemH.
  IMP <=> 1-(5'-Phosphoribosyl)-5-formamido-4-imidazolecarboxamide. IMP + H2O <=> 1-(5'-Phosphoribosyl)-5-formamido-4-imidazolecarboxamide (R01127, EC 3.5.4.10). Catalysed by phosphoribosylaminoimidazolecarboxamide formyltransferase / IMP cyclohydrolase: purH (PFY09_00170).
  IMP <=> Xanthosine 5'-phosphate. IMP + NAD+ + H2O <=> Xanthosine 5'-phosphate + NADH + H+ (R01130, EC 1.1.1.205). Catalysed by IMP dehydrogenase: guaB (PFY09_10915).
  Xanthosine 5'-phosphate <=> Xanthine. Xanthosine 5'-phosphate + Diphosphate <=> Xanthine + 5-Phospho-alpha-D-ribose 1-diphosphate (R02142, EC 2.4.2.8). Catalysed by hypoxanthine phosphoribosyltransferase: hpt (PFY09_18970).
  Xanthosine 5'-phosphate <=> Xanthosine. Xanthosine 5'-phosphate + H2O <=> Xanthosine + Orthophosphate (R02719, EC 3.1.3.5). Catalysed by 5'-nucleotidase: PFY09_17675; 5'/3'-nucleotidase: surE (PFY09_12800).
  Xanthosine <=> Xanthine. Xanthosine + Orthophosphate <=> Xanthine + alpha-D-Ribose 1-phosphate (R02297, EC 2.4.2.1). Catalysed by purine-nucleoside phosphorylase: deoD (PFY09_17330).
  Sulfate <=> Adenylyl sulfate. ATP + Sulfate <=> Diphosphate + Adenylyl sulfate (R00529, EC 2.7.7.4). Catalysed by sulfate adenylyltransferase subunit 2: cysD (PFY09_20380).
  L-Asparagine <=> L-Aspartate. ATP + L-Aspartate + L-Glutamine + H2O <=> AMP + Diphosphate + L-Asparagine + L-Glutamate (R00578, EC 6.3.5.4). Catalysed by asparagine synthase (glutamine-hydrolysing): asnB (PFY09_14670), asnB (PFY09_18095).
  Ethanol <=> Acetaldehyde. Ethanol + NADP+ <=> Acetaldehyde + NADPH + H+ (R00746, EC 1.1.1.2). Catalysed by alcohol dehydrogenase (NADP+): PFY09_05995.
  Ethanol <=> Acetaldehyde. Ethanol + NAD+ <=> Acetaldehyde + NADH + H+ (R00754, EC 1.1.1.1). Catalysed by alcohol dehydrogenase, propanol-preferring: adhP (PFY09_19275).
  5-Phosphoribosylamine <=> 5-Phospho-alpha-D-ribose 1-diphosphate. 5-Phosphoribosylamine + Diphosphate + L-Glutamate <=> L-Glutamine + 5-Phospho-alpha-D-ribose 1-diphosphate + H2O (R01072, EC 2.4.2.14). Catalysed by amidophosphoribosyltransferase: purF (PFY09_02395).
  L-Leucine <=> 4-Methyl-2-oxopentanoate. L-Leucine + 2-Oxoglutarate <=> 4-Methyl-2-oxopentanoate + L-Glutamate (R01090, EC 2.6.1.42). Catalysed by branched-chain amino acid aminotransferase: PFY09_00120, PFY09_01410.
  beta-D-Glucose <=> beta-D-Glucose 6-phosphate. ATP + beta-D-Glucose <=> ADP + beta-D-Glucose 6-phosphate (R01600, EC 2.7.1.2). Catalysed by glucokinase: PFY09_06430; glucokinase: PFY09_13505.
  alpha-D-Glucose <=> alpha-D-Glucose 6-phosphate. ATP + alpha-D-Glucose <=> ADP + alpha-D-Glucose 6-phosphate (R01786, EC 2.7.1.2). Catalysed by glucokinase: PFY09_06430; glucokinase: PFY09_13505.
  N-Acetylornithine <=> N-Acetyl-L-glutamate 5-semialdehyde. N-Acetylornithine + 2-Oxoglutarate <=> N-Acetyl-L-glutamate 5-semialdehyde + L-Glutamate (R02283, EC 2.6.1.11). Catalysed by acetylornithine/N-succinyldiaminopimelate aminotransferase: PFY09_08235.
  Prunasin <=> Mandelonitrile. Prunasin + H2O <=> Mandelonitrile + D-Glucose (R02558, EC 3.2.1.21). Catalysed by beta-glucosidase: bglX, PFY09_05260.
  Prunasin <=> Amygdalin. Prunasin + D-Glucose <=> Amygdalin + H2O (R02985, EC 3.2.1.21). Catalysed by beta-glucosidase: bglX, PFY09_05260.
  5-Phosphoribosylamine <=> 5'-Phosphoribosylglycinamide. ATP + 5-Phosphoribosylamine + Glycine <=> ADP + Orthophosphate + 5'-Phosphoribosylglycinamide (R04144, EC 6.3.4.13). Catalysed by phosphoribosylamine---glycine ligase: purD (PFY09_00175).
  5'-Phosphoribosylglycinamide <=> 5'-Phosphoribosyl-N-formylglycinamide. 10-Formyltetrahydrofolate + 5'-Phosphoribosylglycinamide <=> Tetrahydrofolate + 5'-Phosphoribosyl-N-formylglycinamide (R04325, EC 2.1.2.2). Catalysed by phosphoribosylglycinamide formyltransferase 1: purN (PFY09_00165).
  2-(Formamido)-N1-(5'-phosphoribosyl)acetamidine <=> Aminoimidazole ribotide. ATP + 2-(Formamido)-N1-(5'-phosphoribosyl)acetamidine <=> ADP + Orthophosphate + Aminoimidazole ribotide (R04208, EC 6.3.3.1). Catalysed by phosphoribosylformylglycinamidine cyclo-ligase: purM (PFY09_00160).
  5-Carboxyamino-1-(5-phospho-D-ribosyl)imidazole <=> 1-(5-Phospho-D-ribosyl)-5-amino-4-imidazolecarboxylate (R07405, EC 5.4.99.18). Catalysed by 5-(carboxyamino)imidazole ribonucleotide mutase: purE (PFY09_06395).
  1-(5'-Phosphoribosyl)-5-amino-4-(N-succinocarboxamide)-imidazole <=> 1-(5'-Phosphoribosyl)-5-amino-4-imidazolecarboxamide. 1-(5'-Phosphoribosyl)-5-amino-4-(N-succinocarboxamide)-imidazole <=> Fumarate + 1-(5'-Phosphoribosyl)-5-amino-4-imidazolecarboxamide (R04559, EC 4.3.2.2). Catalysed by adenylosuccinate lyase: purB (PFY09_04720).
  1-(5'-Phosphoribosyl)-5-amino-4-imidazolecarboxamide <=> 1-(5'-Phosphoribosyl)-5-formamido-4-imidazolecarboxamide. 10-Formyltetrahydrofolate + 1-(5'-Phosphoribosyl)-5-amino-4-imidazolecarboxamide <=> Tetrahydrofolate + 1-(5'-Phosphoribosyl)-5-formamido-4-imidazolecarboxamide (R04560, EC 2.1.2.3). Catalysed by phosphoribosylaminoimidazolecarboxamide formyltransferase / IMP cyclohydrolase: purH.
  2-Octaprenyl-6-methoxy-1,4-benzoquinone <=> 2-Octaprenyl-3-methyl-6-methoxy-1,4-benzoquinone. 2-Octaprenyl-6-methoxy-1,4-benzoquinone + S-Adenosyl-L-methionine <=> 2-Octaprenyl-3-methyl-6-methoxy-1,4-benzoquinone + S-Adenosyl-L-homocysteine (R04990). Catalysed by demethylmenaquinone methyltransferase / 2-methoxy-6-polyprenyl-1,4-benzoquinol methylase: ubiE.
  dTDP-6-deoxy-beta-L-talose <=> dTDP-L-rhamnose (R10279, EC 5.1.3.25). Catalysed by dTDP-L-rhamnose 4-epimerase: PFY09_18210.
  (S)-3-Methyl-2-oxopentanoic acid + Enzyme N6-(lipoyl)lysine <=> [Dihydrolipoyllysine-residue (2-methylpropanoyl)transferase] S-(2-methylbutanoyl)dihydrolipoyllysine + CO2 (R04225, EC 1.2.4.4). Catalysed by 2-oxoisovalerate dehydrogenase E1 component: PFY09_19950.
  Prephytoene diphosphate <=> all-trans-Phytoene + Diphosphate (R07270, EC 2.5.1.32). Catalysed by 15-cis-phytoene synthase: PFY09_05655.
  Enzyme N6-(dihydrolipoyl)lysine + NAD+ <=> Enzyme N6-(lipoyl)lysine + NADH + H+ (R07618, EC 1.8.1.4). Catalysed by dihydrolipoyl dehydrogenase: lpdA.

Modules complete in this genome:
  Valine/isoleucine biosynthesis, pyruvate => valine / 2-oxobutanoate => isoleucine (M00019)
  Tryptophan biosynthesis, chorismate => tryptophan (M00023)
  Histidine biosynthesis, PRPP => histidine (M00026)
  Glyoxylate cycle (M00012)
  Threonine biosynthesis, aspartate => homoserine => threonine (M00018)
  Lycopene biosynthesis, geranylgeranyl-PP => lycopene (M00097)
  Leucine biosynthesis, 2-oxoisovalerate => 2-oxoisocaproate (M00432)
  dTDP-L-Rha biosynthesis, Glc-1P => dTDP-L-Rha (M00793)
